One subsystem of AGORA 1.03 Candidatus Nitrososphaera gargensis Ga9.2, a genome-scale metabolic model of Candidatus Nitrososphaera gargensis Ga9.2: 9 reactions and 7 genes.

reaction | equation | compartment | EC | gene rule | PMID
L,L-diaminopimelate aminotransferase | LL-2,6-Diaminoheptanedioate + 2-Oxoglutarate <-> L-glutamate(1-) + H2O + H+ + 2,3,4,5-Tetrahydrodipicolinate | cytosol | - | - | -
Dihydrodipicolinate reductase (NADPH), reversible | 2,3-Dihydrodipicolinate + H+ + NADPH <-> NADP+ + 2,3,4,5-Tetrahydrodipicolinate | cytosol | - | - | -
Hydrolysis of Acetyl-Lysine | N2-Acetyl-L-lysine + H2O <-> acetate + L-lysinium(1+) | cytosol | - | g.238840.CDS.1612 | -
diaminopimelate epimerase | LL-2,6-Diaminoheptanedioate <-> meso-2,6-Diaminoheptanedioate | cytosol | 5.1.1.7 | - | -
diaminopimelate decarboxylase | meso-2,6-Diaminoheptanedioate + H+ -> CO2 + L-lysinium(1+) | cytosol | 4.1.1.20 | g.238840.CDS.3310 | -
L-2-Amino-6-oxopimelate conversion to 2,3,4,5-Tetrahydrodipicolinate (spontaneous) | L-2-Amino-6-oxopimelate -> H2O + H+ + 2,3,4,5-Tetrahydrodipicolinate | cytosol | - | unknown gene | -
L-2-aminoadipate N-acetyltransferase | L-2-aminoadipate(1-) + Acetyl-CoA -> N2-Acetyl-L-aminoadipate + CoA + H+ | cytosol | - | g.238840.CDS.2343 or g.238840.CDS.1353 | -
Lysine biosynthesis AAA pathway 2/AcetylCoA to Lysine | N2-Acetyl-L-aminoadipate + ATP + H+ <-> N2-Acetyl-L-aminoadipyl-delta-phosphate + ADP | cytosol | - | g.238840.CDS.2414 | -
Lysine biosynthesis AAA pathway 2/AcetylCoA to Lysine | N2-Acetyl-L-aminoadipyl-delta-phosphate + NADPH -> N2-Acetyl-L-aminoadipate semialdehyde + NADP+ + phosphate | cytosol | - | g.238840.CDS.2173 or g.238840.CDS.65 | -

Genes: g.238840.CDS.2414, g.238840.CDS.2173, g.238840.CDS.65, g.238840.CDS.1612, g.238840.CDS.3310, g.238840.CDS.2343, g.238840.CDS.1353

Subsystem: Lysine metabolism